Carotenoid biosynthesis in Hutsoniella sourekii ATCC 700629
Subsystem of 1408438.3 (emmamglass/ProbioticsAndWomensHealth), a genome-scale metabolic model of Hutsoniella sourekii ATCC 700629. It holds 3 reactions and 1 gene.
The model file names no subsystems; reactions are grouped by the subsystem or pathway that their identifiers have in BiGG, VMH, KEGG or MetaCyc, so a group may be only a fragment of its pathway.
Gene identifiers with a prefix, such as auh:AWM75_08050, appear to be sequence matches in KEGG and can belong to other species.

1. Prephytoene-Diphosphate Synthase (rxn27520_c), EC 2.5.1.32, 2.5.1.99
   2 Geranylgeranyl diphosphate -> PPi + H+ + Prephytoene diphosphate  (cytosol)
   Genes: auh:AWM75_08050

2. Prephytoene-Diphosphate Synthase (rxn28890_c), EC 2.5.1.32
   Prephytoene diphosphate <-> 15-cis-Phytoene + PPi + H+  (cytosol)
   Genes: auh:AWM75_08050

3. PSase (rxn28382_c), EC 2.5.1.32
   Prephytoene diphosphate <-> Phytoene + PPi + H+  (cytosol)
   Genes: auh:AWM75_08050